One subsystem of AGORA2 Clostridium sp M62 1, a genome-scale metabolic model of Clostridium sp M62 1, version 2.01: 17 reactions and 25 genes.

1. acetaldehyde dehydrogenase (acetylating), EC 1.2.1.10
   Acetaldehyde + CoA + NAD+ ⇌ Acetyl-CoA + H+ + NADH  (cytosol)
   Genes: 411486.3.peg.3375

2. Acetyl-CoA:carbon-dioxide ligase (ADP-forming), EC 6.4.1.2
   Acetyl-CoA + Carboxybiotin-carboxyl-carrier protein → Holocarboxylase (biotin covalent bound to Lys residue of apoC) + Malonyl-CoA  (cytosol)
   Genes: 411486.3.peg.1131 or (411486.3.peg.2597 and 411486.3.peg.2820) or 411486.3.peg.2820

3. Pyruvate-flavodoxin oxidoreductase (EC 1.2.7.-), EC 1.2.7.1
   Acetyl-CoA + CO2 + Reduced ferredoxin ⇌ CoA + Oxidized ferredoxin + H+ + Pyruvate  (cytosol)
   Genes: 411486.3.peg.263

4. pyruvate formate lyase, EC 2.3.1.54
   CoA + Pyruvate → Acetyl-CoA + Formate  (cytosol)
   Genes: 411486.3.peg.3322 and 411486.3.peg.3323

5. phosphotransacetylase, EC 2.3.1.8
   Acetyl-CoA + phosphate ⇌ Acetyl phosphate + CoA  (cytosol)
   Genes: 411486.3.peg.196

6. acetate kinase, EC 2.7.2.1
   Acetate + ATP ⇌ Acetyl phosphate + ADP  (cytosol)
   Genes: 411486.3.peg.195

7. acylphosphatase (2), EC 3.6.1.7
   Acetyl phosphate + H2O → Acetate + H+ + phosphate  (cytosol)
   Genes: 411486.3.peg.3130 and 411486.3.peg.3134

8. alcohol dehydrogenase (glycerol), EC 1.1.1.1
   D-Glyceraldehyde + H+ + NADH ⇌ Glycerol + NAD+  (cytosol)
   Genes: 411486.3.peg.3375 or 411486.3.peg.3405

9. alcohol dehydrogenase (butanol), EC 1.1.1.-
   butanol + NAD+ ⇌ Butanal + H+ + NADH  (cytosol)
   Genes: (411486.3.peg.1419 and 411486.3.peg.2326) or 411486.3.peg.1791

10. Dihydroxyacetone phosphotransferase, EC 2.7.1.121
   glycerone + Phosphoenolpyruvate → Dihydroxyacetone phosphate + Pyruvate  (cytosol)
   Genes: 411486.3.peg.3465 and 411486.3.peg.3466 and 411486.3.peg.3467

11. Methylglyoxal Synthase, EC 4.2.3.3
   Dihydroxyacetone phosphate → methylglyoxal + phosphate  (cytosol)
   Genes: 411486.3.peg.3103 or 411486.3.peg.59

12. Lactoylglutathione Lyase, EC 4.4.1.5
   Reduced glutathione + methylglyoxal → (R)-S-lactoylglutathionate(1-)  (cytosol)
   Genes: 411486.3.peg.3196

13. Hydroxyacylglutathione Hydrolase, EC 3.1.2.6
   H2O + (R)-S-lactoylglutathionate(1-) → Reduced glutathione + H+ + D-lactate  (cytosol)
   Genes: 411486.3.peg.1057

14. L-Lactate dehydrogenase, irreversible
   2 Ferricytochrome c + L-lactate → 2 Ferrocytochrome C + 2 H+ + Pyruvate  (cytosol)
   Genes: 411486.3.peg.1140 or 411486.3.peg.3459

15. L-Lactate dehydrogenase (ubiquinone), EC 1.1.2.3
   L-lactate + Ubiquinone-8 → Pyruvate + Ubiquinol-8  (cytosol)
   Genes: 411486.3.peg.1140 or 411486.3.peg.3459

16. L-Lactate dehydrogenase (menaquinone), EC 1.1.2.3
   L-lactate + Menaquinone 8 → Menaquinol 8 + Pyruvate  (cytosol)
   Genes: 411486.3.peg.1140 or 411486.3.peg.3459

17. Malic Enzyme (NADP), EC 1.1.1.40
   L-malate + NADP+ → CO2 + NADPH + Pyruvate  (cytosol)
   Genes: 411486.3.peg.449

Genes: 411486.3.peg.3375, 411486.3.peg.1131, 411486.3.peg.2597, 411486.3.peg.2820, 411486.3.peg.195, 411486.3.peg.3130, 411486.3.peg.3134, 411486.3.peg.3405, 411486.3.peg.1419, 411486.3.peg.2326, 411486.3.peg.1791, 411486.3.peg.3465, 411486.3.peg.3466, 411486.3.peg.3467, 411486.3.peg.1057, 411486.3.peg.3196, 411486.3.peg.1140, 411486.3.peg.3459, 411486.3.peg.449, 411486.3.peg.3103, 411486.3.peg.59, 411486.3.peg.3322, 411486.3.peg.3323, 411486.3.peg.263, 411486.3.peg.196

Subsystem: Pyruvate metabolism